A KEGG organism pathway
Organism: Campylobacter jejuni 32488 (Prokaryotes > Bacteria > Campylobacterota > Campylobacter)
Derived from the reference map by orthology, which does not show that the pathway is active here.

Reactions
D-Glucose 1-phosphate => UDP-glucose. UTP + D-Glucose 1-phosphate <=> Diphosphate + UDP-glucose (R00289, EC 2.7.7.9). Catalysed by UTP--glucose-1-phosphate uridylyltransferase: M635_03345.
D-Altronate => 2-Dehydro-3-deoxy-D-gluconate. D-Altronate <=> 2-Dehydro-3-deoxy-D-gluconate + H2O (R01540, EC 4.2.1.7). Catalysed by altronate dehydratase small subunit: M635_06770; altronate dehydratase large subunit: M635_06775.
D-Ribulose 5-phosphate <=> D-Xylulose 5-phosphate (R01529, EC 5.1.3.1). Catalysed by ribulose-phosphate 3-epimerase: M635_06590.

Name of this pathway: Pentose and glucuronate interconversions - Campylobacter jejuni 32488
KEGG pathway cjz00040
Class: Metabolism > Carbohydrate metabolism
